Reactions with no subsystem in Coprococcus catus GD/7
Subsystem of AGORA 1.03 Coprococcus catus GD/7, a genome-scale metabolic model of Coprococcus catus GD/7. It holds 6 reactions and 26 genes.

1. ATP synthase (four protons for one ATP) (ATPS4)
   ADP [cytosol] + 4 H+ [extracellular space] + phosphate [cytosol] → ATP [cytosol] + H2O [cytosol] + 3 H+ [cytosol]
   Genes: (717962.3.peg.1186 and 717962.3.peg.1187 and 717962.3.peg.1188 and 717962.3.peg.1189 and 717962.3.peg.1190 and 717962.3.peg.1191 and 717962.3.peg.1192 and 717962.3.peg.1193) or (717962.3.peg.543 and 717962.3.peg.544 and 717962.3.peg.545 and 717962.3.peg.546 and 717962.3.peg.547 and 717962.3.peg.548 and 717962.3.peg.549 and 717962.3.peg.550 and 717962.3.peg.551)

2. Aerobic reductase, extracellular (Riboflavin) (CYFO)
   O2 + 2 Reduced riboflavin → 2 H2O + 2 Riboflavin  (extracellular space)
   Genes: 717962.3.peg.2937 and 717962.3.peg.2938 and 717962.3.peg.2939

3. cytochrome oxidase bd (ubiquinol-8: 2 protons) (CYTBD)
   2 H+ [cytosol] + 0.5 O2 [cytosol] + Ubiquinol-8 [cytosol] → H2O [cytosol] + 2 H+ [extracellular space] + Ubiquinone-8 [cytosol]
   Genes: unknown genes and g.3102.peg.3297) or ((g.3102.peg.3072 or g.3102.peg.1674) and unknown genes

4. cytochrome oxidase bd (menaquinol-8: 2 protons) (CYTBD2)
   2 H+ [cytosol] + Menaquinol 8 [cytosol] + 0.5 O2 [cytosol] → H2O [cytosol] + 2 H+ [extracellular space] + Menaquinone 8 [cytosol]
   Genes: g.3102.peg.3297

5. biomass156
   0.0079397 10-Formyltetrahydrofolate + 0.0079397 2-Demethylmenaquinone 8 + 0.0079397 5-Methyltetrahydrofolate + 0.0079397 acyl carrier protein + 0.0018061 Peptidoglycan polymer (n subunits) + 0.0079397 Adenosylcobalamin + 0.0018061 Anteisoheptadecanoyllipoteichoic acid (n=24), linked, unsubstituted + 0.0018061 Anteisoheptadecanoyllipoteichoic acid (n=24), linked, N-acetyl-D-glucosamine + 0.0018061 Anteisoheptadecanoyllipoteichoic acid (n=24), linked, D-alanine substituted + 0.0018061 Anteisoheptadecanoyllipoteichoic acid (n=24), linked, glucose substituted + 0.26756 L-alanine + 0.0079397 S-Adenosyl-L-methionine + 0.1934 L-argininium(1+) + 0.14833 L-asparagine + 0.14833 L-aspartate(1-) + 41.2914 ATP + 0.0079397 calcium(2+) + 0.0079397 Chloride + 0.0085871 cardiolipin (tetraoctadecanoyl, n-C18:0) + 0.0085871 cardiolipin (14-methyl-hexadecanoyl, anteiso-C17) + 0.0085871 cardiolipin (15-methyl-hexadecanoyl, iso-C17) + 0.0079397 CoA + 0.0079397 Co2+ + 0.026124 CTP + 0.0079397 Cu2+ + 0.056954 L-cysteine + 0.015472 dATP + 0.011403 dCTP + 0.011403 dGTP + DNA replication + 0.015472 dTTP + 0.0079397 FAD + 0.0079397 Fe2+ + 0.0079397 Fe3+ + 0.26101 L-glutamine + 0.26101 L-glutamate(1-) + 0.40933 Glycine + 0.0018061 glycerol teichoic acid (n=45), linked, unsubstituted + 0.0018061 glycerol teichoic acid (n=45), linked, D-ala substituted + 0.0018061 glycerol teichoic acid (n=45), linked, glucose substituted + 0.0079397 Reduced glutathione + 0.042403 GTP + 41.257 H+ + 0.081948 L-histidine + 0.0018061 Isoheptadecanoyllipoteichoic acid (n=24), linked, unsubstituted + 0.0018061 Isoheptadecanoyllipoteichoic acid (n=24), linked, N-acetyl-D-glucosamine + 0.0018061 Isoheptadecanoyllipoteichoic acid (n=24), linked, D-alanine substituted + 0.0018061 Isoheptadecanoyllipoteichoic acid (n=24), linked, glucose substituted + 0.27043 L-isoleucine + 0.0079397 potassium + 0.34746 L-leucine + 0.3237 L-lysinium(1+) + 0.1135 L-methionine + 0.0079397 magnesium + 0.0079397 Mn2+ + 0.0079397 Menaquinone 8 + 0.0079397 NAD+ + 0.0079397 NADP+ + 0.0085871 phosphatidylethanolamine (dioctadecanoyl, n-C18:0) + 0.0085871 Phosphatidylethanolamine (14-methyl-hexadecanoyl, anteiso-C17) + 0.0085871 Phosphatidylethanolamine (15-methyl-hexadecanoyl, iso-C17) + 0.0085871 Phosphatidylglycerol (dioctadecanoyl, n-C18:0) + 0.0085871 Phosphatidylglycerol (14-methyl-hexadecanoyl, anteiso-C17) + 0.0085871 Phosphatidylglycerol (15-methyl-hexadecanoyl, iso-C17) + 0.17619 L-phenylalanine + 0.0079397 Protoheme + 0.16103 L-proline + Protein biosynthesis + 0.0079397 Putrescine + 0.0079397 Pyridoxal 5-phosphate + 0.0079397 Ubiquinone-8 + 0.0079397 Riboflavin + RNA transcription + 0.21675 L-serine + 0.0079397 Siroheme + 0.0079397 sulfate + 0.0079397 Spermidine + 0.0018061 Stearoyllipoteichoic acid (n=24), linked, unsubstituted + 0.0018061 Stearoyllipoteichoic acid (n=24), linked, N-acetyl-D-glucosamine + 0.0018061 Stearoyllipoteichoic acid (n=24), linked, D-alanine substituted + 0.0018061 Stearoyllipoteichoic acid (n=24), linked, glucose substituted + 0.0018061 minor teichoic acid (acetylgalactosamine glucose phosphate, n=30) + 0.0079397 5,6,7,8-Tetrahydrofolate + 0.0079397 Thiamine diphosphate + 0.18684 L-threonine + 0.054496 L-tryptophan + 0.11104 L-tyrosine + 0.0018061 Undecaprenyl diphosphate + 0.028225 UTP + 0.30772 L-valine + 0.0079397 Zinc → 0.0072242 Peptidoglycan polymer (n-1 subunits) + 41.257 ADP + 0.0079397 apoprotein + Produced biomass + 0.0079397 Cobinamide + 0.0079397 5,6-Dimethylbenzimidazole + 45.354 H2O + 41.2491 phosphate + 0.1849 Diphosphate  (cytosol)

6. NADH dehydrogenase (ubiquinone-8 & 3.5 protons) (NADH6), EC 1.6.5.3
   4.5 H+ [cytosol] + NADH [cytosol] + Ubiquinone-8 [cytosol] → 3.5 H+ [extracellular space] + NAD+ [cytosol] + Ubiquinol-8 [cytosol]
   Genes: unknown gene and g.3102.peg.212 and unknown genes and (g.3102.peg.999 or g.3102.peg.24) and unknown genes